One subsystem of Escherichia coli str. K-12 substr. MG1655 merged with RP_model_1_1 (brsynth/rptools), a genome-scale metabolic model of Escherichia coli K-12: 4 reactions and 3 genes.
The model file names no subsystems; reactions are grouped by the subsystem or pathway that their identifiers have in BiGG, VMH, KEGG or MetaCyc, so a group may be only a fragment of its pathway.

reaction | equation | compartment | EC | gene rule | PMID
R8C4C5B3C | D-fructose 6-phosphate ⇌ aldehydo-D-mannose 6-phosphate | cytoplasm | 5.3.1.8, 5.3.1.9 | MANA_ECOLI | -
R7BC8D602 | aldehydo-D-mannose 6-phosphate ⇌ D-mannose 1-phosphate | cytoplasm | 5.4.2.2, 5.4.2.8 | MANB_ECOLI | -
R1158A76F | H(+) + GDP + D-mannose 1-phosphate → GDP-alpha-D-mannose + phosphate | cytoplasm | 2.7.7.22, 2.7.7.69 | MANC_ECOLI | -
RF21A99CA | D-mannose + ATP → H(+) + aldehydo-D-mannose 6-phosphate + ADP | cytoplasm | 2.7.1.1, 2.7.1.2, 2.7.1.4, 2.7.1.55, 2.7.1.60, 2.7.1.7 | - | -

Subsystem: seed:Mannose Metabolism/Mannose6P to Fructose6P